1952413.0 (lanl/friendlyNets), a genome-scale metabolic model of Ruminococcaceae bacterium UBA6392: subsystems with one or two reactions
The model file names no subsystems; reactions are grouped by the subsystem or pathway that their identifiers have in BiGG, VMH, KEGG or MetaCyc, so a group may be only a fragment of its pathway.

1. L-lysine carboxy-lyase (cadaverine-forming), EC 4.1.1.18
   L-Lysine + H+ -> CO2 + Cadaverine  (cytosol)
   Genes: MCX7657701.1
2. 6-Amino-2-oxohexanoate cyclation
   2-Oxo-6-aminocaproate -> delta1-Piperideine-2-carboxylate + H2O + H+  (cytosol)
Subsystem: Lysine degradation

1. S-ribosylhomocysteine lyase, EC 4.4.1.21
   S-Ribosylhomocysteine -> Homocysteine + 4-5-dihydroxy-2-3-pentanedione  (cytosol)
   Genes: MCX7657566.1
Subsystem: S-adenosyl-L-methionine cycle I

1. diphosphate phosphohydrolase, EC 3.6.1.1
   H2O + PPi -> 2 Phosphate + H+  (cytosol)
   Genes: MCX7657557.1
Subsystem: (aminomethyl)phosphonate degradation

1. ATP:acetate phosphotransferase, EC 2.7.2.1, 2.7.2.15
   ATP + Acetate <-> Acetylphosphate + ADP  (cytosol)
   Genes: MCX7658331.1
Subsystem: Taurine and hypotaurine metabolism

1. 2-deoxy-D-gluconate 3-dehydrogenase, EC 1.1.1.125
   2-Deoxy-D-gluconate + NAD <-> 3-Dehydro-2-deoxy-D-gluconate + NADH + H+  (cytosol)
   Genes: MCX7658266.1
Subsystem: 2-deoxy-D-glucose 6-phosphate degradation

1. acetaldehyde:NAD+ oxidoreductase (CoA-acetylating), EC 1.2.1.10
   Acetaldehyde + NAD + CoA <-> NADH + Acetyl-CoA + H+  (cytosol)
   Genes: MCX7657777.1 or MCX7658835.1 or MCX7658339.1 or MCX7657777.1
2. L-Phenylalanine:2-oxoglutarate aminotransferase, EC 2.6.1.1, 2.6.1.5, 2.6.1.57
   2-Oxoglutarate + L-Phenylalanine <-> L-Glutamate + Phenylpyruvate  (cytosol)
   Genes: MCX7658015.1 or MCX7657277.1 or MCX7658034.1
Subsystem: Phenylalanine metabolism

1. AMP,sulfite:acceptor oxidoreductase (adenosine-5'-phosphosulfate-forming), EC 1.8.99.2
   FADH2 + APS -> FAD + AMP + 2 H+ + Sulfite  (cytosol)
   Genes: MCX7657048.1
2. adenosine 3',5'-bisphosphate,sulfite:oxidized-thioredoxin oxidoreductase (3'-phosphoadenosine-5'-phosphosulfate -forming), EC 1.8.4.8
   3-phosphoadenylylsulfate + trdrd -> Adenosine 3-5-bisphosphate + H+ + Sulfite + trdox  (cytosol)
   Genes: MCX7658115.1
Subsystem: Sulfur metabolism

1. L-Aspartate-4-semialdehyde hydro-lyase (adding pyruvate and cyclizing), EC 4.2.1.52
   L-Aspartate4-semialdehyde + Pyruvate -> Dihydrodipicolinate + 2 H2O + H+  (cytosol)
   Genes: MCX7658651.1
Subsystem: L-lysine biosynthesis I

1. ATP:riboflavin 5'-phosphotransferase, EC 2.7.1.26
   Riboflavin + ATP -> FMN + ADP + H+  (cytosol)
   Genes: MCX7657870.1
2. ATP:FMN adenylyltransferase, EC 2.7.7.2
   ATP + FMN -> PPi + FAD  (cytosol)
   Genes: MCX7657870.1
Subsystem: Riboflavin metabolism

1. Sedoheptulose 1,7-bisphosphate D-glyceraldehyde-3-phosphate-lyase, EC 4.1.2.-, 4.1.2.13
   Sedoheptulose 1,7-bisphosphate <-> D-Erythrose4-phosphate + Glycerone-phosphate  (cytosol)
   Genes: MCX7657884.1
2. D-Fructose 6-phosphate:D-glyceraldehyde-3-phosphate glycolaldehyde transferase, EC 2.2.1.1
   D-fructose-6-phosphate + Glyceraldehyde3-phosphate <-> D-Xylulose5-phosphate + D-Erythrose4-phosphate  (cytosol)
   Genes: MCX7658102.1
Subsystem: Carbon fixation in photosynthetic organisms

1. Farnesyl diphosphate:Isopentenyl diphosphate farnesyl cistransferase, EC 2.5.1.-
   Farnesyldiphosphate + Isopentenyldiphosphate -> trans,trans,cis-Geranylgeranyl diphosphate + PPi + H+  (cytosol)
   Genes: MCX7658482.1
Subsystem: rubber biosynthesis

1. rxn02527, EC 1.1.1.-
   Butanal + NADH + H+ <-> n-Butanol + NAD  (cytosol)
   Genes: MCX7658804.1 or MCX7658827.1
Subsystem: Butanoate metabolism

1. UDP-N-acetylmuramate:L-alanine ligase (ADP-forming), EC 6.3.2.8
   UDP-MurNAc + ATP + L-Alanine -> UDP-N-acetylmuramoyl-L-alanine + ADP + Phosphate + H+  (cytosol)
   Genes: MCX7658049.1 or MCX7658681.1
2. UDP-N-acetylmuramoyl-L-alanine:D-glutamate ligase(ADP-forming), EC 6.3.2.9
   D-Glutamate + ATP + UDP-N-acetylmuramoyl-L-alanine -> ADP + Phosphate + H+ + UDP-N-acetylmuramoyl-L-alanyl-D-glutamate  (cytosol)
   Genes: MCX7658141.1
Subsystem: D-Glutamine and D-glutamate metabolism

1. L-cysteinylglycine dipeptidase, EC 3.4.11.1, 3.4.11.2, 3.4.11.23
   H2O + Cys-Gly <-> Glycine + L-Cysteine  (cytosol)
   Genes: MCX7657365.1
2. Glutathione:hydrogen-peroxide oxidoreductase, EC 1.11.1.9
   2 GSH + H2O2 -> Oxidized glutathione + 2 H2O  (cytosol)
   Genes: MCX7657960.1
Subsystem: Glutathione metabolism

1. ATP phosphohydrolase (molybdate-importing), EC 3.6.3.29, 3.A.1.8.-
   Molybdate [extracellular space] + H2O [cytosol] + ATP [cytosol] -> Molybdate [cytosol] + ADP [cytosol] + Phosphate [cytosol] + H+ [cytosol]
   Genes: MCX7657211.1
2. adenylyltransferase and sulfurtransferase MOCS3, EC 2.7.7.80
   Carboxyadenylated-MPT-synthases + PPi -> MPT-Synthases + ATP  (cytosol)
   Genes: MCX7657475.1
Subsystem: molybdenum cofactor biosynthesis

1. F(1)-ATPase, EC 3.6.3.14, 7.1.2.2
   ADP [cytosol] + Phosphate [cytosol] + 4 H+ [extracellular space] <-> H2O [cytosol] + ATP [cytosol] + 3 H+ [cytosol]
   Genes: MCX7657631.1 or MCX7657632.1 or (MCX7657637.1 and MCX7657636.1 and MCX7657635.1)
2. coupling factors (F0, F1 and CF1), EC 3.6.3.14, 7.1.2.2
   ADP [cytosol] + Phosphate [cytosol] + 4 H+ [extracellular space] -> H2O [cytosol] + ATP [cytosol] + 3 H+ [cytosol]
Subsystem: ATP biosynthesis

1. alanine racemase, EC 5.1.1.1
   L-Alanine <-> D-Alanine  (cytosol)
   Genes: MCX7658236.1 or MCX7658601.1
2. D-AlanineD-Alanine ligase (ADP-forming), EC 6.3.2.4
   ATP + 2 D-Alanine -> ADP + Phosphate + H+ + Ala-Ala  (cytosol)
   Genes: MCX7658695.1
Subsystem: D-Alanine metabolism

1. dihydronicotinamide adenine dinucleotide-coenzyme Q reductase, EC 1.6.5.2, 1.6.5.3, 1.6.5.9
   Ubiquinone-8 + NADH + H+ -> Ubiquinol-8 + NAD  (cytosol)
   Genes: MCX7658581.1
Subsystem: aerobic respiration I (cytochrome c)

1. geranylgeranyl-diphosphate:isopentenyl-diphosphate transtransferase, EC 2.5.1.81
   Geranylgeranyl diphosphate + Isopentenyldiphosphate -> pendp + PPi + H+  (cytosol)
   Genes: MCX7657806.1 or MCX7658195.1
Subsystem: ophiobolin F biosynthesis

1. 2,4,6/3,5-Pentahydroxycyclohexanone hydro-lyase, EC 4.2.1.44
   2-Inosose -> DKDI + H2O  (cytosol)
   Genes: MCX7658292.1
Subsystem: Inositol phosphate metabolism

1. Glycerol:NAD+ oxidoreductase, EC 1.1.1.-, 1.1.1.1, 1.1.1.21
   NAD + Glycerol <-> NADH + H+ + D-Glyceraldehyde  (cytosol)
   Genes: MCX7658835.1 or MCX7658339.1 or MCX7657777.1
Subsystem: Glycerolipid metabolism

1. 4-Nitrophenyl phosphate phosphohydrolase, EC 3.1.3.1, 3.1.3.2, 3.1.3.41
   4-Nitrophenyl phosphate + H2O -> PNP + Phosphate  (cytosol)
   Genes: MCX7657196.1
Subsystem: Aminobenzoate degradation

1. (R)-3-Hydroxytetradecanoly-[acyl-carrier-protein]:UDP-N-acetyl-glucosamine 3-O-(3-hydroxytetradecanoyl)transferase, EC 2.3.1.129
   UDP-N-acetylglucosamine + H+ + HMA -> UDP-3-O-(beta-hydroxymyristoyl)-N-acetylglucosamine + ACP  (cytosol)
   Genes: MCX7657592.1
Subsystem: Lipopolysaccharide biosynthesis

1. acyl-[acyl-carrier-protein] synthetase  (n-C10:0), EC 6.2.1.20
   Decanoate + ATP + ACP -> PPi + AMP + H+ + Decanoyl-ACP  (cytosol)
   Genes: MCX7657592.1
Subsystem: 9-decynoate biosynthesis

1. ATP:Sedoheptulose 7-phosphate 1-phosphotransferase, EC 2.7.1.11
   ATP + Sedoheptulose7-phosphate -> ADP + H+ + Sedoheptulose 1,7-bisphosphate  (cytosol)
   Genes: MCX7658548.1 or MCX7658054.1
Subsystem: sedoheptulose bisphosphate bypass

1. RXN0-5306, EC 5.1.3.-, 5.1.3.32
   alpha-L-Rhamnose <-> beta-L-Rhamnose  (cytosol)
   Genes: MCX7658585.1
Subsystem: superpathway of fucose and rhamnose degradation

1. ATP:[ThiS] adenylyltransferase, EC 2.7.7.73, 2.7.7.M15
   Adenylated-ThiS-Proteins + PPi -> ATP + C-terminal Gly-Gly residue  (cytosol)
   Genes: MCX7658534.1
2. thiazole synthase, EC 2.8.1.10
   (2R,5Z)-4-methyl-5-[2-(phosphonatooxy)ethylidene]-2,5-dihydro-1,3-thiazole-2-carboxylate + C-terminal Gly-Gly residue + 2 H2O + H+ -> Iminoglycine + C-terminal Gly-NH-CH(2)-C(O)SH residue + 1-deoxy-D-xylulose5-phosphate  (cytosol)
   Genes: MCX7657478.1
Subsystem: thiazole biosynthesis II (aerobic bacteria)

1. L-lysine:8-amino-7-oxononanoate aminotransferase, EC 2.6.1.105
   L-Lysine + 8-Amino-7-oxononanoate <-> Allysine + 7-8-Diaminononanoate  (cytosol)
   Genes: MCX7658264.1
Subsystem: biotin biosynthesis II

1. rxn42709_c0, EC 4.1.99.19
   NADPH + S-Adenosyl-L-methionine + L-Tyrosine <-> p-Cresol + NADP + L-Methionine + 5'-Deoxyadenosine + Iminoglycine  (cytosol)
   Genes: MCX7657477.1
Subsystem: thiazole biosynthesis I (facultative anaerobic bacteria)

1. rxn43581_c0, EC 1.17.7.3
   Oxidized-flavodoxins + H2O + 1-Hydroxy-2-methyl-2-butenyl 4-diphosphate <-> Reduced-flavodoxins + 2 H+ + 2-C-methyl-D-erythritol2-4-cyclodiphosphate  (cytosol)
   Genes: MCX7657682.1
Subsystem: methylerythritol phosphate pathway I

1. maltodextrin phosphorylase, EC 2.4.1.1
   Phosphate + Maltotetraose -> Glucose-1-phosphate + Amylotriose  (cytosol)
   Genes: MCX7657090.1 or MCX7657754.1
Subsystem: glycogen degradation I

1. rxn02989
   2-Amino-3-carboxymuconate semialdehyde -> H2O + Quinolinate  (cytosol)
Subsystem: Tryptophan metabolism

1. RXN-8243
   H2O2 + 2-Oxo-6-aminocaproate -> 5-Aminopentanoate + H2O + CO2  (cytosol)
Subsystem: L-lysine degradation VII

1. UDP-N-acetyl-D-mannosamine:N-acetyl-beta-D-glucosaminyldiphosphoundecaprenol beta-1,4-N-acetylmannosaminyltransferase, EC 2.4.1.187
   UDP-N-acetyl-D-mannosamine + Undecaprenyl diphospho N-acetyl-glucosamine -> N-Acetyl-beta-D-mannosaminyl-1,4-N-acetyl-D- glucosaminyldiphosphoundecaprenol + UDP  (cytosol)
Subsystem: poly(ribitol phosphate) wall teichoic acid biosynthesis I (B. subtilis)

1. UDP-N-acetyl-D-glucosamine:undecaprenyl-phosphate N-acetyl-D-glucosamine phosphotransferase, EC 2.7.8.33
   UDP-N-acetylglucosamine + Undecaprenylphosphate -> UMP + Undecaprenyl diphospho N-acetyl-glucosamine  (cytosol)
Subsystem: enterobacterial common antigen biosynthesis

1. UDPglucose:D-glucose-6-phosphate 1-alpha-D-glucosyltransferase, EC 2.4.1.15
   UDP + Trehalose 6-phosphate -> UDP-glucose + D-glucose-6-phosphate  (cytosol)
Subsystem: trehalose biosynthesis I

1. pyridoxal 5'-phosphate synthase (glutamine hydrolyzing), EC 4.3.3.6
   L-Glutamine + ribose-5-phosphate + Glyceraldehyde3-phosphate -> 3 H2O + Phosphate + Pyridoxal phosphate + L-Glutamate + H+  (cytosol)
Subsystem: pyridoxal 5'-phosphate biosynthesis II

1. rxn45106_c0, EC 2.6.1.58
   Pyruvate + L-Histidine -> L-Alanine  (cytosol)
Subsystem: L-histidine degradation V

1. phosphate:oxaloacetate carboxy-lyase (phosphorylating), EC 4.1.1.31
   Phosphate + Oxaloacetate -> Phosphoenolpyruvate + H2CO3  (cytosol)
Subsystem: mixed acid fermentation